# Nucleotide metabolism - Oceaniferula spumae
KEGG pathway osu01232
Organism: Oceaniferula spumae (Prokaryotes > Bacteria > Verrucomicrobiota > Oceaniferula)
Genes are placed on KEGG's reference pathway by orthology. The organism may not use every step.
Class: Pathway map

## Deoxyribonucleotide biosynthesis, ADP/GDP/CDP/UDP => dATP/dGTP/dCTP/dUTP (module M00053, complete in this genome)
1. ADP => dADP. dADP + Thioredoxin disulfide + H2O <=> Thioredoxin + ADP (R02017, EC 1.17.4.1). Catalysed by ribonucleoside-diphosphate reductase alpha chain: nrdA (NT6N_25720); ribonucleoside-diphosphate reductase beta chain: NT6N_25690, nrdB (NT6N_25700).
2. dADP <=> dATP. ATP + dADP <=> ADP + dATP (R01137, EC 2.7.4.6). Catalysed by nucleoside-diphosphate kinase: NT6N_01330.
3. New starting compound: GDP => dGDP. dGDP + Thioredoxin disulfide + H2O <=> GDP + Thioredoxin (R02019, EC 1.17.4.1). Catalysed by ribonucleoside-diphosphate reductase alpha chain: nrdA; ribonucleoside-diphosphate reductase beta chain: NT6N_25690, nrdB.
4. dGDP <=> dGTP. ATP + dGDP <=> ADP + dGTP (R01857, EC 2.7.4.6). Catalysed by nucleoside-diphosphate kinase: NT6N_01330.
5. New starting compound: CDP => dCDP. dCDP + Thioredoxin disulfide + H2O <=> Thioredoxin + CDP (R02024, EC 1.17.4.1). Catalysed by ribonucleoside-diphosphate reductase alpha chain: nrdA; ribonucleoside-diphosphate reductase beta chain: NT6N_25690, nrdB.
6. dCDP <=> dCTP. ATP + dCDP <=> ADP + dCTP (R02326, EC 2.7.4.6). Catalysed by nucleoside-diphosphate kinase: NT6N_01330.
7. New starting compound: UDP <=> dUDP. dUDP + Thioredoxin disulfide + H2O <=> Thioredoxin + UDP (R02018, EC 1.17.4.1). Catalysed by ribonucleoside-diphosphate reductase alpha chain: nrdA; ribonucleoside-diphosphate reductase beta chain: NT6N_25690, nrdB.
8. dUDP <=> dUTP. ATP + dUDP <=> ADP + dUTP (R02331, EC 2.7.4.6). Catalysed by nucleoside-diphosphate kinase: NT6N_01330.

## Guanine ribonucleotide biosynthesis, IMP => GDP,GTP (module M00050, complete in this genome)
1. IMP => Xanthosine 5'-phosphate. IMP + NAD+ + H2O <=> Xanthosine 5'-phosphate + NADH + H+ (R01130, EC 1.1.1.205). Catalysed by IMP dehydrogenase: guaB (NT6N_06100).
2. Xanthosine 5'-phosphate => GMP. ATP + Xanthosine 5'-phosphate + Ammonia <=> AMP + Diphosphate + GMP (R01230, EC 6.3.5.2). Catalysed by GMP synthase (glutamine-hydrolysing): guaA (NT6N_06090). Alternatively: ATP + Xanthosine 5'-phosphate + L-Glutamine + H2O <=> AMP + Diphosphate + GMP + L-Glutamate (R01231, EC 6.3.5.2). Catalysed by GMP synthase (glutamine-hydrolysing): guaA.
3. GMP <=> GDP. ATP + GMP <=> ADP + GDP (R00332, EC 2.7.4.8). Catalysed by guanylate kinase: gmk (NT6N_10680).
4. GDP <=> GTP. ATP + GDP <=> ADP + GTP (R00330, EC 2.7.4.6). Catalysed by nucleoside-diphosphate kinase: NT6N_01330.

## Pyrimidine ribonucleotide biosynthesis, UMP => UDP/UTP,CDP/CTP (module M00052, complete in this genome)
1. UMP <=> UDP. ATP + UMP <=> ADP + UDP (R00158, EC 2.7.4.22). Catalysed by uridylate kinase: pyrH (NT6N_28010).
2. UDP <=> UTP. ATP + UDP <=> ADP + UTP (R00156, EC 2.7.4.6). Catalysed by nucleoside-diphosphate kinase: NT6N_01330.
3. UTP => CTP. ATP + UTP + Ammonia <=> ADP + Orthophosphate + CTP (R00571, EC 6.3.4.2). Catalysed by CTP synthase: pyrG (NT6N_40580). Alternatively: ATP + UTP + L-Glutamine + H2O <=> ADP + Orthophosphate + CTP + L-Glutamate (R00573, EC 6.3.4.2). Catalysed by CTP synthase: pyrG.
4. CTP <=> CDP. ATP + CDP <=> ADP + CTP (R00570, EC 2.7.4.6). Catalysed by nucleoside-diphosphate kinase: NT6N_01330.

## Pyrimidine deoxyribonucleotide biosynthesis, UDP => dTTP (module M00938, partly present)
1. UDP <=> dUDP. Reaction R02018 (nrdA, NT6N_25690, nrdB), as in step 7 of module M00053.
2. dUDP <=> dUTP. Reaction R02331 (NT6N_01330), as in step 8 of module M00053.
3. dUTP => dUMP. Reaction R02100. No gene is listed for this step.
4. dUMP => dTMP. dUMP + 5,10-Methylenetetrahydrofolate <=> Dihydrofolate + dTMP (R02101, EC 2.1.1.45). Catalysed by thymidylate synthase: thyA (NT6N_35200).
5. dTMP => dTDP. ATP + dTMP <=> ADP + dTDP (R02094, EC 2.7.4.9). Catalysed by dTMP kinase: tmk (NT6N_02500).
6. dTDP <=> dTTP. ATP + dTDP <=> ADP + dTTP (R02093, EC 2.7.4.6). Catalysed by nucleoside-diphosphate kinase: NT6N_01330.

## Adenine ribonucleotide degradation, AMP => Urate (module M00958, partly present)
1. AMP => IMP. Reaction R00181. No gene is listed for this step.
2. IMP => Inosine. IMP + H2O <=> Inosine + Orthophosphate (R01126, EC 3.1.3.5). Catalysed by 5'-nucleotidase: nagD (NT6N_06170).
3. From the substrate of step 1: AMP => Adenosine. AMP + H2O <=> Adenosine + Orthophosphate (R00183, EC 3.1.3.5). Catalysed by 5'-nucleotidase: nagD.
4. Adenosine => Inosine. Adenosine + H2O <=> Inosine + Ammonia (R01560, EC 3.5.4.4). Catalysed by purine-nucleoside/S-methyl-5'-thioadenosine phosphorylase / adenosine deaminase: NT6N_37240.
5. Inosine <=> Hypoxanthine. Inosine + Orthophosphate <=> Hypoxanthine + alpha-D-Ribose 1-phosphate (R01863, EC 2.4.2.1). Catalysed by purine-nucleoside phosphorylase: deoD (NT6N_39740); purine-nucleoside/S-methyl-5'-thioadenosine phosphorylase / adenosine deaminase: NT6N_37240; purine/pyrimidine-nucleoside phosphorylase: NT6N_09920.
6. Hypoxanthine => Xanthine. Reaction R01768 or R01769. No gene is listed for this step.
7. Xanthine => Urate. Reaction R02103 or R02107. No gene is listed for this step.

## Adenine ribonucleotide biosynthesis, IMP => ADP,ATP (module M00049, partly present)
1. IMP => N6-(1,2-Dicarboxyethyl)-AMP. GTP + IMP + L-Aspartate <=> GDP + Orthophosphate + N6-(1,2-Dicarboxyethyl)-AMP (R01135, EC 6.3.4.4). Catalysed by adenylosuccinate synthase: purA (NT6N_37420).
2. N6-(1,2-Dicarboxyethyl)-AMP => AMP. N6-(1,2-Dicarboxyethyl)-AMP <=> Fumarate + AMP (R01083, EC 4.3.2.2). Catalysed by adenylosuccinate lyase: NT6N_39360.
3. AMP <=> ADP. Reaction R00127 or R00333. No gene is listed for this step.
4. ADP <=> ATP. ATP + NDP <=> ADP + Nucleoside triphosphate (R00331, EC 2.7.4.6). Catalysed by nucleoside-diphosphate kinase: NT6N_01330.

## Guanine ribonucleotide degradation, GMP => Urate (module M00959, partly present)
1. GMP => Guanosine. GMP + H2O <=> Guanosine + Orthophosphate (R01227, EC 3.1.3.5). Catalysed by 5'-nucleotidase: nagD.
2. Guanosine <=> Guanine. Guanosine + Orthophosphate <=> Guanine + alpha-D-Ribose 1-phosphate (R02147, EC 2.4.2.1). Catalysed by purine-nucleoside phosphorylase: deoD; purine-nucleoside/S-methyl-5'-thioadenosine phosphorylase / adenosine deaminase: NT6N_37240; purine/pyrimidine-nucleoside phosphorylase: NT6N_09920.
3. Guanine => Xanthine. Reaction R01676. No gene is listed for this step.
4. Xanthine => Urate. Reaction R02103 or R02107. No gene is listed for this step.

## Further reactions
* Adenine <=> AMP. AMP + Diphosphate <=> Adenine + 5-Phospho-alpha-D-ribose 1-diphosphate (R00190, EC 2.4.2.7). Catalysed by adenine phosphoribosyltransferase: apt (NT6N_38470).
* Hypoxanthine => IMP. IMP + Diphosphate <=> Hypoxanthine + 5-Phospho-alpha-D-ribose 1-diphosphate (R01132, EC 2.4.2.8). Catalysed by hypoxanthine phosphoribosyltransferase: NT6N_34030.
* dGTP => Deoxyguanosine. dGTP + H2O <=> Deoxyguanosine + Triphosphate (R01856, EC 3.1.5.1). Catalysed by dGTPase: NT6N_06850.
* dGMP => Deoxyguanosine. dGMP + H2O <=> Deoxyguanosine + Orthophosphate (R01968, EC 3.1.3.5). Catalysed by 5'-nucleotidase: nagD.
* Deoxyguanosine <=> Guanine. Deoxyguanosine + Orthophosphate <=> Guanine + 2-Deoxy-D-ribose 1-phosphate (R01969, EC 2.4.2.1). Catalysed by purine-nucleoside phosphorylase: deoD.
* Guanine => GMP. GMP + Diphosphate <=> Guanine + 5-Phospho-alpha-D-ribose 1-diphosphate (R01229, EC 2.4.2.8). Catalysed by hypoxanthine phosphoribosyltransferase: NT6N_34030.
* dGMP <=> dGDP. ATP + dGMP <=> ADP + dGDP (R02090, EC 2.7.4.8). Catalysed by guanylate kinase: gmk.
* Uracil => UMP. UMP + Diphosphate <=> Uracil + 5-Phospho-alpha-D-ribose 1-diphosphate (R00966, EC 2.4.2.9). Catalysed by uracil phosphoribosyltransferase: upp (NT6N_23050); pyrimidine operon attenuation protein / uracil phosphoribosyltransferase: pyrR (NT6N_02550).
* UMP => Uridine. UMP + H2O <=> Uridine + Orthophosphate (R00963, EC 3.1.3.5). Catalysed by 5'-nucleotidase: nagD.
* Uridine <=> Uracil. Uridine + Orthophosphate <=> Uracil + alpha-D-Ribose 1-phosphate (R01876, EC 2.4.2.2). Catalysed by purine/pyrimidine-nucleoside phosphorylase: NT6N_09920.
* CMP => Cytidine. CMP + H2O <=> Cytidine + Orthophosphate (R00511, EC 3.1.3.5). Catalysed by 5'-nucleotidase: nagD.
* CMP <=> CDP. ATP + CMP <=> ADP + CDP (R00512, EC 2.7.4.25). Catalysed by CMP/dCMP kinase: cmk (NT6N_04700).
* Cytidine => Uridine. Cytidine + H2O <=> Uridine + Ammonia (R01878, EC 3.5.4.5). Catalysed by cytidine deaminase: NT6N_39730.
* Cytidine <=> Cytosine. Cytidine + Orthophosphate <=> Cytosine + alpha-D-Ribose 1-phosphate (R02296, EC 2.4.2.2). Catalysed by purine/pyrimidine-nucleoside phosphorylase: NT6N_09920.
* dUMP => dUDP. ATP + dUMP <=> ADP + dUDP (R02098, EC 2.7.4.9). Catalysed by dTMP kinase: tmk.
* dUMP => Deoxyuridine. dUMP + H2O <=> Deoxyuridine + Orthophosphate (R02102, EC 3.1.3.5). Catalysed by 5'-nucleotidase: nagD.
* dCMP => Deoxycytidine. dCMP + H2O <=> Deoxycytidine + Orthophosphate (R01664, EC 3.1.3.5). Catalysed by 5'-nucleotidase: nagD.
* dCMP <=> dCDP. ATP + dCMP <=> ADP + dCDP (R01665, EC 2.7.4.25). Catalysed by CMP/dCMP kinase: cmk.
* Deoxycytidine => Deoxyuridine. Deoxycytidine + H2O <=> Deoxyuridine + Ammonia (R02485, EC 3.5.4.5). Catalysed by cytidine deaminase: NT6N_39730.
* dTMP => Thymidine. dTMP + H2O <=> Thymidine + Orthophosphate (R01569, EC 3.1.3.5). Catalysed by 5'-nucleotidase: nagD.
* Thymidine <=> Thymine. Thymidine + Orthophosphate <=> Thymine + 2-Deoxy-D-ribose 1-phosphate (R01570, EC 2.4.2.2, 2.4.2.4). Catalysed by thymidine phosphorylase: deoA (NT6N_39760); purine/pyrimidine-nucleoside phosphorylase: NT6N_09920.
* dTTP => dTMP. dTTP + H2O <=> dTMP + Diphosphate (R11323, EC 3.6.1.9, 3.6.1.-). Catalysed by nucleoside triphosphate diphosphatase: NT6N_34710; nucleoside triphosphate pyrophosphatase: maf (NT6N_12090).
* Adenosine <=> Adenine. Adenosine + Orthophosphate <=> Adenine + alpha-D-Ribose 1-phosphate (R01561, EC 2.4.2.1). Catalysed by purine-nucleoside phosphorylase: deoD; purine-nucleoside/S-methyl-5'-thioadenosine phosphorylase / adenosine deaminase: NT6N_37240; purine/pyrimidine-nucleoside phosphorylase: NT6N_09920.
* Xanthine => Xanthosine 5'-phosphate. Xanthosine 5'-phosphate + Diphosphate <=> Xanthine + 5-Phospho-alpha-D-ribose 1-diphosphate (R02142, EC 2.4.2.8). Catalysed by hypoxanthine phosphoribosyltransferase: NT6N_34030.
* Xanthosine 5'-phosphate => Xanthosine. Xanthosine 5'-phosphate + H2O <=> Xanthosine + Orthophosphate (R02719, EC 3.1.3.5). Catalysed by 5'-nucleotidase: nagD.
* Xanthosine <=> Xanthine. Xanthosine + Orthophosphate <=> Xanthine + alpha-D-Ribose 1-phosphate (R02297, EC 2.4.2.1). Catalysed by purine-nucleoside phosphorylase: deoD; purine/pyrimidine-nucleoside phosphorylase: NT6N_09920.
* ATP => AMP. ATP + H2O <=> AMP + Diphosphate (R00087, EC 3.6.1.9). Catalysed by nucleoside triphosphate diphosphatase: NT6N_34710.
* GTP => GMP. GTP + H2O <=> GMP + Diphosphate (R00426, EC 3.6.1.9). Catalysed by nucleoside triphosphate diphosphatase: NT6N_34710.
* UTP => UMP. UTP + H2O <=> UMP + Diphosphate (R00662, EC 3.6.1.9, 3.6.1.-). Catalysed by nucleoside triphosphate diphosphatase: NT6N_34710; nucleoside triphosphate pyrophosphatase: maf.
* CTP => CMP. CTP + H2O <=> CMP + Diphosphate (R00515, EC 3.6.1.9, 3.6.1.-). Catalysed by nucleoside triphosphate diphosphatase: NT6N_34710; nucleoside triphosphate pyrophosphatase: maf.
* XTP => Xanthosine 5'-phosphate. XTP + H2O <=> Xanthosine 5'-phosphate + Diphosphate (R02720, EC 3.6.1.66). Catalysed by XTP/dITP diphosphohydrolase: NT6N_19950.
* dIDP <=> dITP. ATP + dIDP <=> ADP + dITP (R03530, EC 2.7.4.6). Catalysed by nucleoside-diphosphate kinase: NT6N_01330.
* dITP => 2'-Deoxyinosine 5'-phosphate. dITP + H2O <=> 2'-Deoxyinosine 5'-phosphate + Diphosphate (R03531, EC 3.6.1.66). Catalysed by XTP/dITP diphosphohydrolase: NT6N_19950.
* 2'-Deoxyinosine 5'-phosphate => Deoxyinosine. 2'-Deoxyinosine 5'-phosphate + H2O <=> Deoxyinosine + Orthophosphate (R12958, EC 3.1.3.5). Catalysed by 5'-nucleotidase: nagD.
* Deoxyinosine <=> Hypoxanthine. Deoxyinosine + Orthophosphate <=> Hypoxanthine + 2-Deoxy-D-ribose 1-phosphate (R02748, EC 2.4.2.1). Catalysed by purine-nucleoside phosphorylase: deoD.
* IDP <=> ITP. ATP + IDP <=> ADP + ITP (R00722, EC 2.7.4.6). Catalysed by nucleoside-diphosphate kinase: NT6N_01330.
* dAMP => Deoxyadenosine. dAMP + H2O <=> Deoxyadenosine + Orthophosphate (R02088, EC 3.1.3.5). Catalysed by 5'-nucleotidase: nagD.
* Deoxyadenosine <=> Adenine. Deoxyadenosine + Orthophosphate <=> Adenine + 2-Deoxy-D-ribose 1-phosphate (R02557, EC 2.4.2.1). Catalysed by purine-nucleoside phosphorylase: deoD.

## Modules complete in this genome
* Guanine ribonucleotide biosynthesis, IMP => GDP,GTP (M00050)
* Pyrimidine ribonucleotide biosynthesis, UMP => UDP/UTP,CDP/CTP (M00052)
* Deoxyribonucleotide biosynthesis, ADP/GDP/CDP/UDP => dATP/dGTP/dCTP/dUTP (M00053)
